A KEGG organism pathway
Organism: Chelativorans sp. BNC1 (Prokaryotes > Bacteria > Alphaproteobacteria > Chelativorans)
Genes are placed on KEGG's reference pathway by orthology. The organism may not use every step.

[Reactions]
alpha-D-Ribose 1-methylphosphonate 5-triphosphate => alpha-D-Ribose 1-methylphosphonate 5-phosphate. alpha-D-Ribose 1-methylphosphonate 5-triphosphate + H2O <=> alpha-D-Ribose 1-methylphosphonate 5-phosphate + Diphosphate (R10186, EC 3.6.1.63). Catalysed by alpha-D-ribose 1-methylphosphonate 5-triphosphate diphosphatase: Meso_3661.
alpha-D-Ribose 1,2-cyclic phosphate 5-phosphate => D-Ribose 1,5-bisphosphate. alpha-D-Ribose 1,2-cyclic phosphate 5-phosphate + H2O <=> D-Ribose 1,5-bisphosphate (R10205, EC 3.1.4.55). Catalysed by phosphoribosyl 1,2-cyclic phosphate phosphodiesterase: Meso_1585.

The pathway described above: Phosphonate and phosphinate metabolism - Chelativorans sp. BNC1
KEGG pathway mes00440
Class: Metabolism > Metabolism of other amino acids
